Exchange and demand reactions in an organism or community that the file does not name
Subsystem of Pseudomonas_E_iridis_S37_bc32_testmultiplegenomes (TheMEMOLab/SalmonMicrobialGenomeAtlas_SMGA), a genome-scale metabolic model of an organism or community that the file does not name. It holds 7 reactions.

Boundary reactions, cytosol, both ways: S-Adenosyl-4-methylthio-2-oxobutanoate.

Boundary reactions, extracellular space, both ways: Methane; M02382; L Cystine; Enterochelin; Fe-enterobactin; Ubiquinol-8.